One subsystem of AGORA2 Pseudomonas aeruginosa LESB58, a genome-scale metabolic model of Pseudomonas aeruginosa LESB58, version 2.01: 14 reactions and 40 genes.
Reactions are grouped by the subsystem they have in other AGORA2 strains.

1. Adenosine phosphosulfate reductase (Menaquinol), EC 1.8.4.8
   Menaquinol 8 + Phosphoadenosine phosphosulfate -> 2 H+ + Menaquinone 8 + adenosine 3,5-bismonophosphate(4-) + Sulfite  (cytoplasm)
   Genes: 557722.4.3683_12.peg

2. AMP,sulfite:(FAD) oxidoreductase, EC 1.8.99.2
   AMP + FAD + 2 H+ + Sulfite <-> 5-adenylyl sulfate(2-) + FADH2  (cytoplasm)
   Genes: PLES_RS15585 and PLES_RS15590

3. sulfite reductase (NADPH2), EC 1.8.1.2
   5 H+ + 3 NADPH + Sulfite -> 3 H2O + Hydrogen sulfide + 3 NADP+  (cytoplasm)
   Genes: 557722.4.3595_14.peg or 557722.4.876_14.peg

4. Thiosulfate thiol sulfurtransferase
   2 Reduced glutathione + thiosulfate(2-) <-> Oxidized glutathione + Hydrogen sulfide + Sulfite  (cytoplasm)
   Genes: PLES_RS16880 or PLES_RS23290 or PLES_RS10905

5. Thiosulfate Sulfurtransferase, EC 2.8.1.1
   hydrogen cyanide + thiosulfate(2-) <-> H+ + Sulfite + thiocyanate  (cytoplasm)
   Genes: PLES_RS03000

6. thiol-containing-reductant:hydroperoxide oxidoreductase
   2 Aryl thiol + Hydroperoxide <-> H2O + alcohol + Oxidized thiol-containing reductant (R-S-S-R)  (cytoplasm)
   Genes: PLES_RS16300 or WP_012614099.1 or WP_003083605.1 or WP_012614424.1 or WP_003082478.1 or WP_003086262.1

7. 2-mercaptoethanesulfonate,acetoacetate:NADP+ oxidoreductase
   Acetoacetate + Coenzyme M + NADP+ <-> CO2 + NADPH + 2-(2-Oxopropylthio)ethanesulfonate  (cytoplasm)
   Genes: WP_003114229.1 or WP_003090421.1

8. S-Methyl-3-phospho-1-thio-D-glycerate phosphohydrolase
   H2O + S-Methyl-3-phospho-1-thio-D-glycerate <-> H+ + S-Methyl-1-thio-D-glycerate + phosphate  (cytoplasm)
   Genes: WP_003099532.1 or PLES_RS00355 or PLES_RS03095 or WP_003111503.1

9. Sulfoacetaldehyde acetyltransferase, EC 2.3.3.15
   phosphate + Sulfoacetaldehyde -> Acetyl phosphate + H+ + Sulfite  (cytoplasm)
   Genes: PLES_RS23380

10. Sulfate adenyltransferase, EC 2.7.7.4
   ATP + GTP + H2O + sulfate -> 5-adenylyl sulfate(2-) + GDP + phosphate + Diphosphate  (cytoplasm)
   Genes: (WP_003094311.1 or PLES_RS24805) and PLES_RS24800

11. Taurine dioxygenase, EC 1.14.11.17
   2-Oxoglutarate + O2 + Taurine -> Aminoacetaldehyde + CO2 + H+ + Sulfite + Succinate  (cytoplasm)
   Genes: PLES_RS15525 or PLES_RS05425

12. FMN-dependent monooxygenase taurine
   Reduced FMN + O2 + Taurine -> Aminoacetaldehyde + FMN + H2O + H+ + Sulfite  (cytoplasm)
   Genes: WP_003091910.1 or WP_019372469.1 or PLES_RS15300 or PLES_RS08385 or PLES_RS13355 or PLES_RS13365 or WP_003097607.1

13. AMP,sulfite:thioredoxin-disulfide oxidoreductase(adenosine-5-phosphosulfate-forming), EC 1.8.4.10
   H2O + Phosphoadenosine phosphosulfate + Reduced thioredoxin -> AMP + 2 H+ + phosphate + Sulfite + Oxidized thioredoxin  (cytoplasm)
   Genes: PLES_RS18480 and PLES_RS18480

14. Thioredoxin reductase (EC 1.8.1.9)
   H+ + NADPH + Oxidized thioredoxin <-> NADP+ + Reduced thioredoxin  (cytoplasm)
   Genes: PLES_RS03915 or WP_024082417.1 or PLES_RS23020 or PLES_RS12465 or PLES_RS12925

Genes: PLES_RS15585, PLES_RS15590, 557722.4.3683_12.peg, PLES_RS16300, WP_012614099.1, WP_003083605.1, WP_012614424.1, WP_003082478.1, WP_003086262.1, WP_003114229.1, WP_003090421.1, WP_003099532.1, PLES_RS00355, PLES_RS03095, WP_003111503.1, PLES_RS18480, PLES_RS23380, WP_003094311.1, PLES_RS24805, PLES_RS24800, 557722.4.3595_14.peg, 557722.4.876_14.peg, PLES_RS15525, PLES_RS05425, WP_003091910.1, WP_019372469.1, PLES_RS15300, PLES_RS08385, PLES_RS13355, PLES_RS13365, WP_003097607.1, PLES_RS03000, PLES_RS03915, WP_024082417.1, PLES_RS23020, PLES_RS12465, PLES_RS12925, PLES_RS16880, PLES_RS23290, PLES_RS10905

Subsystem: Sulfur metabolism